Biosynthesis of siderophore group nonribosomal peptides in Pseudomonas fluorescens (strain Pf-5 / ATCC BAA-477)
Subsystem of Path2Models BMID000000140239, a genome-scale metabolic model of Pseudomonas fluorescens (strain Pf-5 / ATCC BAA-477). It holds 2 reactions and 2 genes.
The model assigns no subsystems; reactions are grouped by the KEGG pathway of their KEGG reaction, so a group may be only a fragment of its pathway. Arrows are two-way because the pipeline did not curate directions.

1. chorismate hydroxymutase (MNXR3070_i), EC 5.4.4.2, 5.4.99.6
   chorismate(2-) <-> isochorismate(2-)  (intracellular)
   Genes: PFL_3488
   KEGG R01717

2. isochorismate pyruvate-lyase (salicylate-forming) (MNXR9228_i), EC 4.2.99.21
   pyruvate + salicylate <-> isochorismate(2-)  (intracellular)
   Genes: PFL_3489
   KEGG R06602

Genes: PFL_3488, PFL_3489